Lactobacillus plantarum strain Nizo2891 (Tjmoutinho/Lactobacillus): Ether lipid metabolism
Organism: Lactiplantibacillus plantarum
4 reactions and 2 genes.
The model file names no subsystems; reactions are grouped by the subsystem or pathway that their identifiers have in BiGG, VMH, KEGG or MetaCyc, so a group may be only a fragment of its pathway.

1. rxn07266, EC 2.7.8.2
   CDPcholine + 1-Alkyl-2-acylglycerol ⇌ CMP + H+ + 1-Radyl-2-acyl-sn-glycero-3-phosphocholine  (cytosol)
   Genes: 1590_._220_._peg_._1241

2. rxn07261, EC 2.7.8.1
   CMP + 2 H+ + Plasmenylethanolamine ⇌ CDPethanolamine + 1-Alkenyl-2-acylglycerol  (cytosol)
   Genes: 1590_._220_._peg_._2792

3. CDPethanolamine:1-alkyl-2-acylglycerol ethanolaminephosphotransferase, EC 2.7.8.1
   CDPethanolamine + 1-Alkyl-2-acylglycerol ⇌ CMP + 2 H+ + 1-Alkyl-2-acylglycerophosphoethanolamine  (cytosol)
   Genes: 1590_._220_._peg_._2792

4. CDP-choline:1-alkyl-2-acetylglycerol cholinephosphotransferase, EC 2.7.8.2
   CDPcholine + 1-Alkyl-2-acetyl-sn-glycerol ⇌ CMP + H+ + 2-Acetyl-1-alkyl-sn-glycero-3-phosphocholine  (cytosol)
   Genes: 1590_._220_._peg_._1241